Desulfovibrio_8 (cgj-tang/MAMBO_MCMC_run): Thiamine metabolism
Organism: an organism or community that the file does not name
6 reactions and 6 genes.
The model file names no subsystems; reactions are grouped by the subsystem or pathway that their identifiers have in BiGG, VMH, KEGG or MetaCyc, so a group may be only a fragment of its pathway.

- Pyruvate + H+ + Glyceraldehyde3-phosphate => CO2 + 1-deoxy-D-xylulose5-phosphate in the cytosol_0. 1-Deoxy-D-xylulose-5-phosphate pyruvate-lyase (carboxylating) (EC 2.2.1.7), encoded by kb|g.3574.peg.79.
- ATP + Toxopyrimidine <=> ADP + 4-Amino-5-phosphomethyl-2-methylpyrimidine in the cytosol_0. ATP:4-amino-5-hydroxymethyl-2-methylpyrimidine 5-phosphotransferase (EC 2.7.1.49), encoded by kb|g.3574.peg.734.
- ATP + 4-Amino-5-phosphomethyl-2-methylpyrimidine <=> ADP + 4-Amino-2-methyl-5-diphosphomethylpyrimidine in the cytosol_0. ATP:4-amino-2-methyl-5-phosphomethylpyrimidine phosphotransferase (EC 2.7.4.7), encoded by kb|g.3574.peg.734.
- H+ + 4-Methyl-5--2-phosphoethyl-thiazole + 4-Amino-2-methyl-5-diphosphomethylpyrimidine <=> PPi + Thiamine phosphate in the cytosol_0. 2-Methyl-4-amino-5-hydroxymethylpyrimidine-diphosphate:4-methyl-5- (EC 2.5.1.3), encoded by (kb|g.3574.peg.3356) or (kb|g.3574.peg.2242).
- ATP + Thiamine phosphate <=> ADP + TPP in the cytosol_0. ATP:thiamin-phosphate phosphotransferase (EC 2.7.4.16), encoded by kb|g.3574.peg.1660.
- ATP + 4-Methyl-5--2-hydroxyethyl-thiazole <=> ADP + 4-Methyl-5--2-phosphoethyl-thiazole in the cytosol_0. ATP:4-methyl-5-(2-hydroxyethyl)-thiazole 2-phosphotransferase (EC 2.7.1.50), encoded by kb|g.3574.peg.2234.